One subsystem of BiGGr 562_46745, a genome-scale metabolic model of Escherichia coli (genome 562.46745): 6 reactions and 9 genes.
The model file names no subsystems; reactions are grouped by the subsystem or pathway that their identifiers have in BiGG, VMH, KEGG or MetaCyc, so a group may be only a fragment of its pathway.

1. glutaminase, EC 1.4.1.13, 1.4.7.1, 3.5.1.2
   L-glutamine + H2O → L-glutamate(1-) + ammonium  (periplasm)
   Genes: JBPOLEAL_00856

2. glutaminase
   L-glutamine + H2O → L-glutamate(1-) + ammonium  (cytosol)
   Genes: JBPOLEAL_04135 or JBPOLEAL_02563

3. Glutamate Decarboxylase, EC 4.1.1.15
   L-glutamate(1-) + hydron → gamma-aminobutyric acid + CO2  (cytosol)
   Genes: JBPOLEAL_00283 or JBPOLEAL_02594

4. glutamate dehydrogenase (NADP)
   L-glutamate(1-) + H2O + NADP(3-) ⇌ 2-oxoglutarate(2-) + hydron + NADPH(4-) + ammonium  (cytosol)
   Genes: JBPOLEAL_02220 or (JBPOLEAL_00603 and JBPOLEAL_00604)

5. glutamate synthase (NADPH), EC 1.4.1.13
   2-oxoglutarate(2-) + L-glutamine + hydron + NADPH(4-) → 2 L-glutamate(1-) + NADP(3-)  (cytosol)
   Genes: JBPOLEAL_00603 and JBPOLEAL_00604

6. glutamine synthetase, EC 6.3.1.2
   ATP(4-) + L-glutamate(1-) + ammonium → ADP(3-) + L-glutamine + hydron + phosphate  (cytosol)
   Genes: JBPOLEAL_05205

Subsystem: Glutamate Metabolism